Glutamate metabolism in Acetonema longum DSM 6540
Subsystem of EMBL GEMs Acetonema longum DSM 6540, a genome-scale metabolic model of Acetonema longum DSM 6540. It holds 6 reactions and 5 genes.
The model file names no subsystems; reactions are grouped by the subsystem or pathway that their identifiers have in BiGG, VMH, KEGG or MetaCyc, so a group may be only a fragment of its pathway.

1. Glutaminase, EC 6.3.5.5
   L-Glutamine + H2O → L-Glutamate + Ammonium  (periplasm)
   Genes: WP_004097547.1

2. Glutamine synthetase, EC 6.3.1.2
   ATP + L-Glutamate + Ammonium → ADP + L-Glutamine + H+ + Phosphate  (cytosol)
   Genes: WP_004098687.1

3. Glutaminase, EC 6.3.5.5
   L-Glutamine + H2O → L-Glutamate + Ammonium  (cytosol)
   Genes: WP_004097547.1

4. Glutamate dehydrogenase  NAD, EC 1.4.1.4
   L-Glutamate + H2O + NAD+ → 2-Oxoglutarate + H+ + NADH + Ammonium  (cytosol)
   Genes: WP_004091701.1

5. Glutamate dehydrogenase (NADP), EC 1.4.1.4
   L-Glutamate + H2O + NADP+ ⇌ 2-Oxoglutarate + H+ + NADPH + Ammonium  (cytosol)
   Genes: WP_004091701.1

6. Glutamate synthase (NADPH), EC 1.4.1.13
   2-Oxoglutarate + L-Glutamine + H+ + NADPH → 2 L-Glutamate + NADP+  (cytosol)
   Genes: WP_004094965.1 and WP_004099243.1

Genes: WP_004098687.1, WP_004091701.1, WP_004097547.1, WP_004094965.1, WP_004099243.1